One subsystem of B_wexlerae (DriesClose/Validation-PaRMMoSaHN), a genome-scale metabolic model of an organism or community that the file does not name: 4 reactions and 2 genes.

- L-Methionine + S-Adenosyl-L-methionine <-> S-Adenosyl-homocysteine + S-Methyl-L-methionine in the cytosol. S-Adenosyl-L-methionine:L-methionine S-methyltransferase (EC 2.1.1.12), encoded by KMAKEL_02550.
- H2O + NAD + Betaine aldehyde -> 2 H+ + NADH + BET in the cytosol. p-cumic alcohol:NAD+ oxidoreductase (EC 1.2.1.8), encoded by KMAKEL_18435.
- H2O + NADP + Betaine aldehyde <-> 2 H+ + NADPH + BET in the cytosol. p-Cumic alcohol:NADP+ oxidoreductase (EC 1.2.1.8), encoded by KMAKEL_18435.
- S-Adenosyl-L-methionine + Selenomethionine -> S-Adenosyl-homocysteine + Se-Methylselenomethionine in the cytosol. S-Adenosyl-L-methionine:L-methionine S-methyltransferase (EC 2.1.1.12), encoded by KMAKEL_02550.

Genes: KMAKEL_02550, KMAKEL_18435

Subsystem: dimethylsulfoniopropanoate biosynthesis II (Spartina)